# Metabolic pathways - Agrobacterium sp. RAC06 (part 7 of 9)
KEGG pathway agc01100
Organism: Agrobacterium sp. RAC06 (Prokaryotes > Bacteria > Alphaproteobacteria > Agrobacterium)
Projected from a reference pathway through KEGG orthologs, so not all of it need apply to this organism.

Further reactions
- GTP <=> Guanosine 3'-diphosphate 5'-triphosphate. ATP + GTP <=> AMP + Guanosine 3'-diphosphate 5'-triphosphate (R00429, EC 2.7.6.5). Catalysed by GTP diphosphokinase / guanosine-3',5'-bis(diphosphate) 3'-diphosphatase: rsh (BSY240_1301).
- Guanosine 3'-diphosphate 5'-triphosphate <=> Guanosine 3',5'-bis(diphosphate). Guanosine 3'-diphosphate 5'-triphosphate + H2O <=> Guanosine 3',5'-bis(diphosphate) + Orthophosphate (R03409, EC 3.6.1.11, 3.6.1.40). Catalysed by exopolyphosphatase / guanosine-5'-triphosphate,3'-diphosphate pyrophosphatase: ppx (BSY240_1192), BSY240_1879.
- Guanosine 3',5'-bis(diphosphate) <=> GDP. Guanosine 3',5'-bis(diphosphate) + H2O <=> GDP + Diphosphate (R00336, EC 3.1.7.2). Catalysed by GTP diphosphokinase / guanosine-3',5'-bis(diphosphate) 3'-diphosphatase: rsh.
- GDP <=> GTP. GTP + Pyruvate <=> GDP + Phosphoenolpyruvate (R00430, EC 2.7.1.40). Catalysed by pyruvate kinase: BSY240_2307, pyk.
- GTP <=> 3',5'-Cyclic GMP. GTP <=> 3',5'-Cyclic GMP + Diphosphate (R00434, EC 4.6.1.1). Catalysed by adenylate cyclase: BSY240_1608, cya (BSY240_4434).
- Guanine <=> GMP. GMP + Diphosphate <=> Guanine + 5-Phospho-alpha-D-ribose 1-diphosphate (R01229, EC 2.4.2.22, 2.4.2.8). Catalysed by hypoxanthine phosphoribosyltransferase: hpt (BSY240_3207); xanthine phosphoribosyltransferase: BSY240_926.
- Xanthine <=> Xanthosine 5'-phosphate. Xanthosine 5'-phosphate + Diphosphate <=> Xanthine + 5-Phospho-alpha-D-ribose 1-diphosphate (R02142, EC 2.4.2.22, 2.4.2.8). Catalysed by hypoxanthine phosphoribosyltransferase: hpt; xanthine phosphoribosyltransferase: BSY240_926.
- Xanthosine 5'-phosphate <=> Xanthosine. Xanthosine 5'-phosphate + H2O <=> Xanthosine + Orthophosphate (R02719, EC 3.1.3.5). Catalysed by 5'/3'-nucleotidase: surE; 5'-nucleotidase / UDP-sugar diphosphatase: BSY240_3981.
- Xanthosine <=> Xanthine. Xanthosine + Orthophosphate <=> Xanthine + alpha-D-Ribose 1-phosphate (R02297, EC 2.4.2.1). Catalysed by purine-nucleoside phosphorylase: BSY240_2622.
- dGTP <=> dGMP. dGTP + H2O <=> dGMP + Diphosphate (R01855, EC 3.6.1.-). Catalysed by XTP/dITP diphosphohydrolase: rdgB (BSY240_2443).
- dGTP <=> Deoxyguanosine. dGTP + H2O <=> Deoxyguanosine + Triphosphate (R01856, EC 3.1.5.1). Catalysed by dGTPase: dgt (BSY240_879).
- Deoxyguanosine <=> dGMP. dGMP + H2O <=> Deoxyguanosine + Orthophosphate (R01968, EC 3.1.3.5, 3.1.3.89). Catalysed by 5'/3'-nucleotidase: surE; 5'-nucleotidase: BSY240_1279; 5'-nucleotidase / UDP-sugar diphosphatase: BSY240_3981.
- Deoxyguanosine <=> Guanine. Deoxyguanosine + Orthophosphate <=> Guanine + 2-Deoxy-D-ribose 1-phosphate (R01969, EC 2.4.2.1). Catalysed by purine-nucleoside phosphorylase: BSY240_2622.
- Dihydrofolate <=> Folate. Dihydrofolate + NAD+ <=> Folate + NADH + H+ (R02235, EC 1.5.1.3). Catalysed by dihydrofolate reductase: BSY240_251.
- Folate <=> Tetrahydrofolate. Tetrahydrofolate + 2 NAD+ <=> Folate + 2 NADH + 2 H+ (R00937, EC 1.5.1.3). Catalysed by dihydrofolate reductase: BSY240_251.
- Tetrahydrofolate <=> 10-Formyltetrahydrofolate. 10-Formyltetrahydrofolate + H2O <=> Formate + Tetrahydrofolate (R00944, EC 3.5.1.10). Catalysed by formyltetrahydrofolate deformylase: purU (BSY240_3430).
- Folinic acid <=> 5,10-Methenyltetrahydrofolate. ATP + Folinic acid + H+ <=> ADP + Orthophosphate + 5,10-Methenyltetrahydrofolate (R02301, EC 6.3.3.2). Catalysed by 5-formyltetrahydrofolate cyclo-ligase: BSY240_4034.
- Tetrahydrofolate <=> 10-Formyltetrahydrofolate. L-Methionyl-tRNA + 10-Formyltetrahydrofolate <=> Tetrahydrofolate + N-Formylmethionyl-tRNA (R03940, EC 2.1.2.9). Catalysed by methionyl-tRNA formyltransferase: fmt (BSY240_2395), BSY240_4570.
- Tetrahydrofolate <=> 5,10-Methenyltetrahydrofolate. 5'-Phosphoribosylglycinamide + 5,10-Methenyltetrahydrofolate + H2O <=> 5'-Phosphoribosyl-N-formylglycinamide + Tetrahydrofolate (R04326, EC 2.1.2.2). Catalysed by phosphoribosylglycinamide formyltransferase 1: purN.
- Folate <=> Tetrahydrofolate. Tetrahydrofolate + 2 NADP+ <=> Folate + 2 NADPH + 2 H+ (R00940, EC 1.5.1.3). Catalysed by dihydrofolate reductase: BSY240_251.
- Dihydrofolate <=> Folate. Dihydrofolate + NADP+ <=> Folate + NADPH + H+ (R02236, EC 1.5.1.3). Catalysed by dihydrofolate reductase: BSY240_251.
- L-Methionine <=> Methanethiol. O-Acetyl-L-homoserine + Methanethiol <=> L-Methionine + Acetate (R00651, EC 2.5.1.49). Catalysed by O-acetylhomoserine (thiol)-lyase: BSY240_1123.
- Thiosulfate <=> Sulfite. Thiosulfate + Cyanide ion <=> Sulfite + Thiocyanate (R01931, EC 2.8.1.1). Catalysed by thiosulfate/3-mercaptopyruvate sulfurtransferase: BSY240_900.
- AMP <=> Adenine. AMP + H2O <=> Adenine + D-Ribose 5-phosphate (R00182, EC 3.2.2.4). Catalysed by AMP nucleosidase: amn (BSY240_1327).
- Adenosine <=> Adenine. Adenosine + Orthophosphate <=> Adenine + alpha-D-Ribose 1-phosphate (R01561, EC 2.4.2.1). Catalysed by purine-nucleoside phosphorylase: BSY240_2622; purine-nucleoside/S-methyl-5'-thioadenosine phosphorylase / adenosine deaminase: BSY240_4376.
- AMP <=> Adenine. AMP + Diphosphate <=> Adenine + 5-Phospho-alpha-D-ribose 1-diphosphate (R00190, EC 2.4.2.7). Catalysed by adenine phosphoribosyltransferase: apt (BSY240_4348).
- ATP <=> AMP. ATP + H2O <=> AMP + Diphosphate (R00087, EC 3.6.1.9). Catalysed by nucleoside triphosphate diphosphatase: BSY240_669.
- ATP <=> 3',5'-Cyclic AMP. ATP <=> 3',5'-Cyclic AMP + Diphosphate (R00089, EC 4.6.1.1). Catalysed by adenylate cyclase: BSY240_1608, cya.
- 3',5'-Cyclic AMP <=> AMP. 3',5'-Cyclic AMP + H2O <=> AMP (R00191, EC 3.1.4.53). Catalysed by 3',5'-cyclic-AMP phosphodiesterase: BSY240_4657.
- dATP <=> dADP. dATP + Pyruvate <=> dADP + Phosphoenolpyruvate (R01138, EC 2.7.1.40). Catalysed by pyruvate kinase: BSY240_2307, pyk.
- dADP <=> dAMP. ATP + dAMP <=> ADP + dADP (R01547, EC 2.7.4.3). Catalysed by adenylate kinase: BSY240_968.
- dAMP <=> Deoxyadenosine. dAMP + H2O <=> Deoxyadenosine + Orthophosphate (R02088, EC 3.1.3.5, 3.1.3.89). Catalysed by 5'/3'-nucleotidase: surE; 5'-nucleotidase: BSY240_1279; 5'-nucleotidase / UDP-sugar diphosphatase: BSY240_3981.
- Deoxyadenosine <=> Deoxyinosine. Deoxyadenosine + H2O <=> Deoxyinosine + Ammonia (R02556, EC 3.5.4.4). Catalysed by adenosine deaminase: add.
- Deoxyadenosine <=> Adenine. Deoxyadenosine + Orthophosphate <=> Adenine + 2-Deoxy-D-ribose 1-phosphate (R02557, EC 2.4.2.1). Catalysed by purine-nucleoside phosphorylase: BSY240_2622.
- S-Methyl-5-thio-D-ribulose 1-phosphate <=> S-Methyl-1-thio-D-xylulose 5-phosphate (R12718, EC 5.3.3.23). Catalysed by S-methyl-5-thioribulose 1-phosphate isomerase: BSY240_2265.
- Cob(II)yrinate a,c diamide <=> Cob(I)yrinate a,c diamide. 2 Cob(II)yrinate a,c diamide + Reduced FMN <=> 2 Cob(I)yrinate a,c diamide + FMN + 2 H+ (R05218, EC 1.16.8.-). Catalysed by cob(II)yrinic acid a,c-diamide reductase: BSY240_423.
- Cob(I)yrinate a,c diamide <=> Adenosyl cobyrinate a,c diamide. Cob(I)yrinate a,c diamide + ATP <=> Adenosyl cobyrinate a,c diamide + Triphosphate (R05220, EC 2.5.1.17). Catalysed by cob(I)alamin adenosyltransferase: BSY240_3223; cob(I)alamin adenosyltransferase: cobO.
- Phytyl diphosphate <=> Geranylgeranyl diphosphate. Geranylgeranyl diphosphate + 3 H+ + 3 NADPH <=> Phytyl diphosphate + 3 NADP+ (R02063, EC 1.3.1.83). Catalysed by geranylgeranyl diphosphate/geranylgeranyl-bacteriochlorophyllide a reductase: BSY240_3640.
- 1-(5'-Phosphoribosyl)-5-amino-4-imidazolecarboxamide <=> 5-Amino-4-imidazolecarboxyamide. 1-(5'-Phosphoribosyl)-5-amino-4-imidazolecarboxamide + Diphosphate <=> 5-Amino-4-imidazolecarboxyamide + 5-Phospho-alpha-D-ribose 1-diphosphate (R04378, EC 2.4.2.7). Catalysed by adenine phosphoribosyltransferase: apt.
- Hypoxanthine <=> Adenine. Adenine + H2O <=> Hypoxanthine + Ammonia (R01244, EC 3.5.4.2). Catalysed by adenine deaminase: ade (BSY240_4243).
- Hypoxanthine <=> Deoxyinosine. Deoxyinosine + Orthophosphate <=> Hypoxanthine + 2-Deoxy-D-ribose 1-phosphate (R02748, EC 2.4.2.1). Catalysed by purine-nucleoside phosphorylase: BSY240_2622.
- IMP <=> Hypoxanthine. IMP + Diphosphate <=> Hypoxanthine + 5-Phospho-alpha-D-ribose 1-diphosphate (R01132, EC 2.4.2.8). Catalysed by hypoxanthine phosphoribosyltransferase: hpt.
- all-trans-Neurosporene <=> Chloroxanthin. all-trans-Neurosporene + H2O <=> Chloroxanthin (R07532, EC 4.2.1.131). Catalysed by carotenoid 1,2-hydratase: BSY240_3674.
- Chloroxanthin <=> 3,4-Dihydrospheroidene. Chloroxanthin + S-Adenosyl-L-methionine <=> 3,4-Dihydrospheroidene + S-Adenosyl-L-homocysteine (R07533, EC 2.1.1.210). Catalysed by demethylspheroidene O-methyltransferase: BSY240_3670.
- Chloroxanthin <=> Demethylspheroidene (R07534, EC 1.3.99.27). Catalysed by 1-hydroxycarotenoid 3,4-desaturase: crtI.
- Demethylspheroidene <=> Spheroidene. Demethylspheroidene + S-Adenosyl-L-methionine <=> Spheroidene + S-Adenosyl-L-homocysteine (R07535, EC 2.1.1.210). Catalysed by demethylspheroidene O-methyltransferase: BSY240_3670.
- Spheroidene <=> Hydroxyspheroidene. Spheroidene + H2O <=> Hydroxyspheroidene (R07536, EC 4.2.1.131). Catalysed by carotenoid 1,2-hydratase: BSY240_3674.
- Spheroidenone <=> Hydroxyspheroidenone. Spheroidenone + H2O <=> Hydroxyspheroidenone (R07539, EC 4.2.1.131). Catalysed by carotenoid 1,2-hydratase: BSY240_3674.
- Dimethylallyl diphosphate <=> tRNA containing 6-isopentenyladenosine. Dimethylallyl diphosphate + tRNA adenine <=> Diphosphate + tRNA containing 6-isopentenyladenosine (R01122, EC 2.5.1.75). Catalysed by tRNA dimethylallyltransferase: miaA (BSY240_259).
- 3-Methyl-2-oxobutanoic acid <=> [Dihydrolipoyllysine-residue (2-methylpropanoyl)transferase] S-(2-methylpropanoyl)dihydrolipoyllysine. 3-Methyl-2-oxobutanoic acid + Enzyme N6-(lipoyl)lysine <=> [Dihydrolipoyllysine-residue (2-methylpropanoyl)transferase] S-(2-methylpropanoyl)dihydrolipoyllysine + CO2 (R01701, EC 1.2.4.4). Catalysed by 2-oxoisovalerate dehydrogenase E1 component subunit alpha: BSY240_3565; 2-oxoisovalerate dehydrogenase E1 component subunit beta: BSY240_3564.
- 2-Oxobutanoate <=> 2-(alpha-Hydroxypropyl)thiamine diphosphate. 2-Oxobutanoate + Thiamin diphosphate <=> 2-(alpha-Hydroxypropyl)thiamine diphosphate + CO2 (R10996, EC 1.2.4.4). Catalysed by 2-oxoisovalerate dehydrogenase E1 component subunit alpha: BSY240_3565; 2-oxoisovalerate dehydrogenase E1 component subunit beta: BSY240_3564.
- 2-(alpha-Hydroxypropyl)thiamine diphosphate <=> Enzyme N6-(S-propyldihydrolipoyl)lysine. 2-(alpha-Hydroxypropyl)thiamine diphosphate + Enzyme N6-(lipoyl)lysine <=> Enzyme N6-(S-propyldihydrolipoyl)lysine + Thiamin diphosphate (R10997, EC 1.2.4.4). Catalysed by 2-oxoisovalerate dehydrogenase E1 component subunit alpha: BSY240_3565; 2-oxoisovalerate dehydrogenase E1 component subunit beta: BSY240_3564.
- (S)-3-Methyl-2-oxopentanoic acid <=> [Dihydrolipoyllysine-residue (2-methylpropanoyl)transferase] S-(2-methylbutanoyl)dihydrolipoyllysine. (S)-3-Methyl-2-oxopentanoic acid + Enzyme N6-(lipoyl)lysine <=> [Dihydrolipoyllysine-residue (2-methylpropanoyl)transferase] S-(2-methylbutanoyl)dihydrolipoyllysine + CO2 (R04225, EC 1.2.4.4). Catalysed by 2-oxoisovalerate dehydrogenase E1 component subunit alpha: BSY240_3565; 2-oxoisovalerate dehydrogenase E1 component subunit beta: BSY240_3564.
- (S)-2-Methylbutanoyl-CoA <=> [Dihydrolipoyllysine-residue (2-methylpropanoyl)transferase] S-(2-methylbutanoyl)dihydrolipoyllysine. (S)-2-Methylbutanoyl-CoA + Enzyme N6-(dihydrolipoyl)lysine <=> CoA + [Dihydrolipoyllysine-residue (2-methylpropanoyl)transferase] S-(2-methylbutanoyl)dihydrolipoyllysine (R03174, EC 2.3.1.168). Catalysed by 2-oxoisovalerate dehydrogenase E2 component (dihydrolipoyl transacylase): BSY240_3563.
- alpha-D-Glucose <=> D-Fructose (R00878, EC 5.3.1.5). Catalysed by xylose isomerase: xylA (BSY240_3879).
- D-Fructose <=> D-Fructose 6-phosphate. ATP + D-Fructose <=> ADP + D-Fructose 6-phosphate (R00760, EC 2.7.1.4). Catalysed by fructokinase: BSY240_2359.
- D-Fructose 1-phosphate <=> Glycerone phosphate. D-Fructose 1-phosphate <=> Glycerone phosphate + D-Glyceraldehyde (R02568, EC 4.1.2.13). Catalysed by fructose-bisphosphate aldolase, class I: BSY240_4025.
- D-Mannose <=> D-Mannose 6-phosphate. Protein N(pi)-phospho-L-histidine + D-Mannose <=> Protein histidine + D-Mannose 6-phosphate (R02630, EC 2.7.1.191). Catalysed by mannose PTS system EIIA component: BSY240_2839.
- alpha-D-Glucose <=> beta-D-Glucose (R01602, EC 5.1.3.3). Catalysed by aldose 1-epimerase: BSY240_2956, BSY240_4506.
- beta-D-Glucose <=> beta-D-Glucose 6-phosphate. ATP + beta-D-Glucose <=> ADP + beta-D-Glucose 6-phosphate (R01600, EC 2.7.1.2). Catalysed by glucokinase: glk.
- CTP <=> CMP. CTP + H2O <=> CMP + Diphosphate (R00515, EC 3.6.1.9, 3.6.1.-). Catalysed by nucleoside triphosphate diphosphatase: BSY240_669; nucleoside triphosphate pyrophosphatase: maf (BSY240_2288), BSY240_2867.
- CMP <=> Cytidine. CMP + H2O <=> Cytidine + Orthophosphate (R00511, EC 3.1.3.5). Catalysed by 5'/3'-nucleotidase: surE; 5'-nucleotidase / UDP-sugar diphosphatase: BSY240_3981.
- Cytidine <=> Uridine. Cytidine + H2O <=> Uridine + Ammonia (R01878, EC 3.5.4.5). Catalysed by cytidine deaminase: cdd (BSY240_2621).
- Uracil <=> Cytosine. Cytosine + H2O <=> Uracil + Ammonia (R00974, EC 3.5.4.1). Catalysed by cytosine/creatinine deaminase: BSY240_16, BSY240_3358, BSY240_4461.
- Uracil <=> Pseudouridine 5'-phosphate. Uracil + D-Ribose 5-phosphate <=> Pseudouridine 5'-phosphate + H2O (R01055, EC 4.2.1.70). Catalysed by pseudouridylate synthase: BSY240_372.
- CDP <=> CMP. ATP + CMP <=> ADP + CDP (R00512, EC 2.7.4.25). Catalysed by CMP/dCMP kinase: cmk (BSY240_2711).
- dCTP <=> dUTP. dCTP + H2O <=> dUTP + Ammonia (R02325, EC 3.5.4.13). Catalysed by dCTP deaminase: BSY240_2335.
- dUDP <=> dUMP. ATP + dUMP <=> ADP + dUDP (R02098, EC 2.7.4.9). Catalysed by dTMP kinase: tmk.
- L-Lysine <=> (3S)-3,6-Diaminohexanoate (R00461, EC 5.4.3.2). Catalysed by lysine 2,3-aminomutase: BSY240_3444.
- D-Lysine <=> 6-Amino-2-oxohexanoate. D-Lysine + 2-Oxo acid <=> 6-Amino-2-oxohexanoate + D-Amino acid (R02851, EC 2.6.1.21). Catalysed by D-alanine transaminase: BSY240_675.
- L-Serine <=> Dehydroalanine. L-Serine <=> Dehydroalanine + H2O (R00590, EC 4.3.1.17). Catalysed by L-serine dehydratase: BSY240_493; L-serine/L-threonine ammonia-lyase: BSY240_2963.
- L-Serine <=> 5,10-Methylenetetrahydromethanopterin. L-Serine + 5,6,7,8-Tetrahydromethanopterin <=> 5,10-Methylenetetrahydromethanopterin + Glycine + H2O (R09099, EC 2.1.2.1). Catalysed by glycine hydroxymethyltransferase: BSY240_1161.
- D-Glycerate <=> 2-Hydroxy-3-oxopropanoate. D-Glycerate + NAD+ <=> 2-Hydroxy-3-oxopropanoate + NADH + H+ (R01745, EC 1.1.1.60). Catalysed by 2-hydroxy-3-oxopropionate reductase: BSY240_3377.
- D-Glycerate <=> 2-Hydroxy-3-oxopropanoate. D-Glycerate + NADP+ <=> 2-Hydroxy-3-oxopropanoate + NADPH + H+ (R01747, EC 1.1.1.60). Catalysed by 2-hydroxy-3-oxopropionate reductase: BSY240_3377.
- N-Acetyl-D-glucosamine <=> N-Acetyl-alpha-D-glucosamine 1-phosphate. N-Acetyl-D-glucosamine + ATP <=> N-Acetyl-alpha-D-glucosamine 1-phosphate + ADP (R08968, EC 2.7.1.162, 2.7.1.-). Catalysed by N-acetylmuramate 1-kinase: BSY240_2843.
- Chitobiose <=> N-Acetyl-D-glucosamine. Chitobiose + H2O <=> 2 N-Acetyl-D-glucosamine (R00022, EC 3.2.1.52). Catalysed by beta-N-acetylhexosaminidase: BSY240_875; hexosaminidase: BSY240_3717.
- Uroporphyrinogen I <=> Coproporphyrinogen I. Uroporphyrinogen I <=> Coproporphyrinogen I + 4 CO2 (R04972, EC 4.1.1.37). Catalysed by uroporphyrinogen decarboxylase: hemE.
- Protoporphyrin <=> Magnesium protoporphyrin. ATP + Protoporphyrin + Magnesium cation + H2O <=> ADP + Orthophosphate + Magnesium protoporphyrin + 2 H+ (R03877, EC 6.6.1.1). Catalysed by magnesium chelatase subunit H: bchH (BSY240_3648); magnesium chelatase subunit I: bchI (BSY240_3679).
- Magnesium protoporphyrin <=> Magnesium protoporphyrin monomethyl ester. S-Adenosyl-L-methionine + Magnesium protoporphyrin <=> S-Adenosyl-L-homocysteine + Magnesium protoporphyrin monomethyl ester (R04237, EC 2.1.1.11). Catalysed by magnesium-protoporphyrin O-methyltransferase: bchM (BSY240_3650).
- Links NADPH + Magnesium protoporphyrin monomethyl ester and NADP+ + Divinylprotochlorophyllide. Magnesium protoporphyrin monomethyl ester + 3 NADPH + 3 H+ + 3 Oxygen <=> Divinylprotochlorophyllide + 3 NADP+ + 5 H2O (R10068, EC 1.14.13.81). Catalysed by magnesium-protoporphyrin IX monomethyl ester (oxidative) cyclase: acsF (BSY240_3656).
- Divinylprotochlorophyllide <=> Protochlorophyllide. Divinylprotochlorophyllide + 2 H+ <=> Protochlorophyllide (R06271). Catalysed by divinyl protochlorophyllide a 8-vinyl-reductase: bchJ (BSY240_670).
- Chlorophyllide <=> Chlorophyll a. Chlorophyllide + Phytyl diphosphate <=> Chlorophyll a + Diphosphate (R06284, EC 2.5.1.62). Catalysed by chlorophyll/bacteriochlorophyll a synthase: bchG (BSY240_3642).
- Protochlorophyllide <=> Chlorophyllide. Chlorophyllide + Oxidized ferredoxin + 2 ADP + 2 Orthophosphate <=> Protochlorophyllide + Reduced ferredoxin + 2 ATP + 2 H2O (R06282, EC 1.3.7.7). Catalysed by light-independent protochlorophyllide reductase subunit L: bchL (BSY240_3649); light-independent protochlorophyllide reductase subunit N: bchN (BSY240_3646); light-independent protochlorophyllide reductase subunit B: bchB (BSY240_3647).
- Divinylprotochlorophyllide <=> Protochlorophyllide. Divinylprotochlorophyllide + NADPH + H+ <=> Protochlorophyllide + NADP+ (R06896, EC 1.3.1.75). Catalysed by divinyl chlorophyllide a 8-vinyl-reductase: BSY240_3267, BSY240_4518.
- Heme <=> Heme O. Heme + H2O + trans,trans-Farnesyl diphosphate <=> Heme O + Diphosphate (R07411, EC 2.5.1.141). Catalysed by heme o synthase: cyoE (BSY240_1660).
- Heme O <=> Heme A. Heme O + H2O + 2 Acceptor <=> Heme A + 2 Reduced acceptor (R07412, EC 1.17.99.9). Catalysed by heme a synthase: BSY240_1134.
- Hydroxyproline <=> L-1-Pyrroline-3-hydroxy-5-carboxylate. Hydroxyproline + NAD+ <=> L-1-Pyrroline-3-hydroxy-5-carboxylate + NADH + H+ (R03291, EC 1.5.1.2). Catalysed by pyrroline-5-carboxylate reductase: proC.
- Hydroxyproline <=> L-1-Pyrroline-3-hydroxy-5-carboxylate. Hydroxyproline + NADP+ <=> L-1-Pyrroline-3-hydroxy-5-carboxylate + NADPH + H+ (R03293, EC 1.5.1.2). Catalysed by pyrroline-5-carboxylate reductase: proC.
- alpha-D-Ribose 1-phosphate <=> D-Ribose 5-phosphate (R01057, EC 5.4.2.2, 5.4.2.7). Catalysed by phosphoglucomutase: pgm; phosphopentomutase: deoB (BSY240_2628).
- UMP <=> UTP. UTP + H2O <=> UMP + Diphosphate (R00662, EC 3.6.1.9, 3.6.1.-). Catalysed by nucleoside triphosphate diphosphatase: BSY240_669; nucleoside triphosphate pyrophosphatase: maf, BSY240_2867.
- UMP <=> Uridine. UMP + H2O <=> Uridine + Orthophosphate (R00963, EC 3.1.3.5). Catalysed by 5'/3'-nucleotidase: surE; 5'-nucleotidase / UDP-sugar diphosphatase: BSY240_3981.
- UMP <=> Uracil. UMP + Diphosphate <=> Uracil + 5-Phospho-alpha-D-ribose 1-diphosphate (R00966, EC 2.4.2.9). Catalysed by uracil phosphoribosyltransferase: upp (BSY240_2626).
- Thiamin diphosphate <=> Thiamin monophosphate. Thiamin diphosphate + H2O <=> Thiamin monophosphate + Orthophosphate (R00615, EC 3.6.1.-). Catalysed by ribosome biogenesis GTPase / thiamine phosphate phosphatase: rsgA.
- Thiamin diphosphate <=> Thiamin triphosphate. Thiamin diphosphate + ADP <=> Thiamin triphosphate + AMP (R11319, EC 2.7.4.3). Catalysed by adenylate kinase: BSY240_968.
- Inositol 1-phosphate <=> myo-Inositol. Inositol 1-phosphate + H2O <=> myo-Inositol + Orthophosphate (R01185, EC 3.1.3.25). Catalysed by myo-inositol-1(or 4)-monophosphatase: BSY240_1807, BSY240_1931, BSY240_2025, BSY240_4012.
- myo-Inositol <=> 2,4,6/3,5-Pentahydroxycyclohexanone. myo-Inositol + NAD+ <=> 2,4,6/3,5-Pentahydroxycyclohexanone + NADH + H+ (R01183, EC 1.1.1.18). Catalysed by myo-inositol 2-dehydrogenase / D-chiro-inositol 1-dehydrogenase: iolG (BSY240_3765).
- 2,4,6/3,5-Pentahydroxycyclohexanone <=> 3D-3,5/4-Trihydroxycyclohexane-1,2-dione. 2,4,6/3,5-Pentahydroxycyclohexanone <=> 3D-3,5/4-Trihydroxycyclohexane-1,2-dione + H2O (R02782, EC 4.2.1.44). Catalysed by inosose dehydratase: iolE (BSY240_3770).
- 3D-3,5/4-Trihydroxycyclohexane-1,2-dione <=> 5-Deoxy-D-glucuronate. 3D-3,5/4-Trihydroxycyclohexane-1,2-dione + H2O <=> 5-Deoxy-D-glucuronate (R08603, EC 3.7.1.22). Catalysed by 3D-(3,5/4)-trihydroxycyclohexane-1,2-dione acylhydrolase (decyclizing): iolD (BSY240_3769).
- 5-Deoxy-D-glucuronate <=> 2-Deoxy-5-keto-D-gluconic acid (R08503, EC 5.3.1.30). Catalysed by 5-deoxy-glucuronate isomerase: iolB (BSY240_3772).
- Menaquinone <=> Menaquinol. Menaquinone + H+ + NADH <=> Menaquinol + NAD+ (R02964, EC 1.6.5.2). Catalysed by NAD(P)H dehydrogenase (quinone): BSY240_525; NAD(P)H dehydrogenase (quinone): wrbA (BSY240_923); NAD(P)H dehydrogenase (quinone): BSY240_2226, BSY240_2565.
- 4-Hydroxybenzoate <=> 4-Hydroxybenzaldehyde. 4-Hydroxybenzaldehyde + NAD+ + H2O <=> 4-Hydroxybenzoate + NADH + H+ (R01293, EC 1.2.1.28). Catalysed by benzaldehyde dehydrogenase (NAD): BSY240_7.
- 4-Hydroxybenzoate <=> 3,4-Dihydroxybenzoate. 4-Hydroxybenzoate + Oxygen + NADPH + H+ <=> 3,4-Dihydroxybenzoate + NADP+ + H2O (R01298, EC 1.14.13.2). Catalysed by p-hydroxybenzoate 3-monooxygenase: pobA (BSY240_2188).
- 2-Polyprenyl-6-methoxyphenol <=> 2-Polyprenyl-6-methoxy-1,4-benzoquinone. 2-Polyprenyl-6-methoxyphenol + Oxygen <=> 2-Polyprenyl-6-methoxy-1,4-benzoquinone + H2O (R08773, EC 1.14.13.-). Catalysed by 2-octaprenyl-6-methoxyphenol hydroxylase: BSY240_2950, BSY240_564.
- 2-Polyprenyl-6-methoxy-1,4-benzoquinone <=> 2-Polyprenyl-3-methyl-6-methoxy-1,4-benzoquinone. 2-Polyprenyl-6-methoxy-1,4-benzoquinone + S-Adenosyl-L-methionine <=> 2-Polyprenyl-3-methyl-6-methoxy-1,4-benzoquinone + S-Adenosyl-L-homocysteine (R08774). Catalysed by demethylmenaquinone methyltransferase / 2-methoxy-6-polyprenyl-1,4-benzoquinol methylase: BSY240_2450.
- Links Ubiquinol and Ubiquinone. 2 Ubiquinol + Oxygen + 4 H+ <=> 2 Ubiquinone + 2 H2O + 4 H+ (R11325, EC 7.1.1.7). Catalysed by cytochrome bd ubiquinol oxidase subunit I: BSY240_4065; cytochrome bd ubiquinol oxidase subunit II: cydB (BSY240_4066).
- Links Ubiquinol and Ubiquinone. 2 Ubiquinol + Oxygen + 8 H+ <=> 2 Ubiquinone + 2 H2O + 8 H+ (R11335, EC 7.1.1.3). Catalysed by cytochrome o ubiquinol oxidase subunit II: cyoA (BSY240_2771); cytochrome o ubiquinol oxidase subunit I: cyoB (BSY240_2770).
- Carboxynorspermidine <=> Norspermidine. Carboxynorspermidine <=> Norspermidine + CO2 (R09082, EC 4.1.1.96). Catalysed by carboxynorspermidine decarboxylase: BSY240_4310.
- meso-2,6-Diaminoheptanedioate <=> UDP-N-acetylmuramoyl-L-alanyl-gamma-D-glutamyl-meso-2,6-diaminopimelate. ATP + UDP-N-acetylmuramoyl-L-alanyl-D-glutamate + meso-2,6-Diaminoheptanedioate <=> ADP + Orthophosphate + UDP-N-acetylmuramoyl-L-alanyl-gamma-D-glutamyl-meso-2,6-diaminopimelate (R02788, EC 6.3.2.13). Catalysed by UDP-N-acetylmuramoyl-L-alanyl-D-glutamate--2,6-diaminopimelate ligase: murE (BSY240_198).
- UDP-N-acetylmuramoyl-L-alanyl-gamma-D-glutamyl-meso-2,6-diaminopimelate <=> UDP-N-acetylmuramoyl-L-alanyl-D-glutamyl-6-carboxy-L-lysyl-D-alanyl-D-alanine. ATP + UDP-N-acetylmuramoyl-L-alanyl-gamma-D-glutamyl-meso-2,6-diaminopimelate + D-Alanyl-D-alanine <=> ADP + Orthophosphate + UDP-N-acetylmuramoyl-L-alanyl-D-glutamyl-6-carboxy-L-lysyl-D-alanyl-D-alanine (R04617, EC 6.3.2.10). Catalysed by UDP-N-acetylmuramoyl-tripeptide--D-alanyl-D-alanine ligase: murF (BSY240_199).
- UDP-N-acetylmuramoyl-L-alanyl-D-glutamyl-6-carboxy-L-lysyl-D-alanyl-D-alanine <=> Undecaprenyl-diphospho-N-acetylmuramoyl-L-alanyl-D-glutamyl-meso-2,6-diaminopimeloyl-D-alanyl-D-alanine. UDP-N-acetylmuramoyl-L-alanyl-D-glutamyl-6-carboxy-L-lysyl-D-alanyl-D-alanine + di-trans,poly-cis-Undecaprenyl phosphate <=> UMP + Undecaprenyl-diphospho-N-acetylmuramoyl-L-alanyl-D-glutamyl-meso-2,6-diaminopimeloyl-D-alanyl-D-alanine (R05630, EC 2.7.8.13). Catalysed by phospho-N-acetylmuramoyl-pentapeptide-transferase: mraY (BSY240_200).
- Undecaprenyl-diphospho-N-acetylmuramoyl-L-alanyl-D-glutamyl-meso-2,6-diaminopimeloyl-D-alanyl-D-alanine <=> Undecaprenyl-diphospho-N-acetylmuramoyl-(N-acetylglucosamine)-L-alanyl-D-glutamyl-meso-2,6-diaminopimeloyl-D-alanyl-D-alanine. Undecaprenyl-diphospho-N-acetylmuramoyl-L-alanyl-D-glutamyl-meso-2,6-diaminopimeloyl-D-alanyl-D-alanine + UDP-N-acetyl-alpha-D-glucosamine <=> Undecaprenyl-diphospho-N-acetylmuramoyl-(N-acetylglucosamine)-L-alanyl-D-glutamyl-meso-2,6-diaminopimeloyl-D-alanyl-D-alanine + UDP (R05032, EC 2.4.1.227). Catalysed by UDP-N-acetylglucosamine--N-acetylmuramyl-(pentapeptide) pyrophosphoryl-undecaprenol N-acetylglucosamine transferase: murG (BSY240_203).
- UDP-glucose <=> D-Glucose 1-phosphate. UDP-glucose + H2O <=> UMP + D-Glucose 1-phosphate (R00287, EC 3.6.1.9). Catalysed by nucleoside triphosphate diphosphatase: BSY240_669.
- Sucrose <=> D-Glucose + D-Fructose. Sucrose + H2O <=> D-Fructose + D-Glucose (R00801, EC 3.2.1.20, 3.2.1.26). Catalysed by alpha-glucosidase: BSY240_2097, BSY240_4239; beta-fructofuranosidase: BSY240_2308.
- UDP-glucose <=> Cellulose. UDP-glucose + Cellulose <=> UDP + Cellulose (R02889, EC 2.4.1.12). Catalysed by cellulose synthase (UDP-forming): bcsA (BSY240_1581), bcsA (BSY240_3486).
- Cellobiose <=> D-Glucose. Cellobiose + H2O <=> 2 D-Glucose (R00306, EC 3.2.1.21). Catalysed by beta-glucosidase: bglB; beta-glucosidase: BSY240_3889.
- Cellulose <=> Cellodextrin. Cellulose + H2O <=> Cellulose + Cellodextrin (R11307, EC 3.2.1.4). Catalysed by endoglucanase: BSY240_3431.
- Cellodextrin <=> Cellobiose. Cellodextrin + (n-2) H2O <=> (n-2) D-Glucose + Cellobiose (R02887, EC 3.2.1.21). Catalysed by beta-glucosidase: bglB; beta-glucosidase: BSY240_3889.
- Cellodextrin <=> Cellobiose (R11308, EC 3.2.1.4). Catalysed by endoglucanase: BSY240_3431.
- beta-D-Glucoside <=> D-Glucose. beta-D-Glucoside + H2O <=> D-Glucose + ROH (R03527, EC 3.2.1.21). Catalysed by beta-glucosidase: bglB; beta-glucosidase: BSY240_3889.
- D-Glucuronolactone <=> D-Glucarate. D-Glucuronolactone + NAD+ + 2 H2O <=> D-Glucarate + NADH + H+ (R02957, EC 1.2.1.3). Catalysed by aldehyde dehydrogenase (NAD+): BSY240_2780, BSY240_4093.
- 5-Dehydro-4-deoxy-D-glucarate <=> 2,5-Dioxopentanoate. 5-Dehydro-4-deoxy-D-glucarate <=> 2,5-Dioxopentanoate + H2O + CO2 (R02279, EC 4.2.1.41). Catalysed by 5-dehydro-4-deoxyglucarate dehydratase: kdgD (BSY240_2210).
- 2,5-Dioxopentanoate <=> 2-Oxoglutarate. 2,5-Dioxopentanoate + NAD+ + H2O <=> 2-Oxoglutarate + NADH + H+ (R11768, EC 1.2.1.-). Catalysed by alpha-ketoglutaric semialdehyde dehydrogenase: BSY240_4516.
- 3-Dehydro-L-gulonate <=> 3-Dehydro-L-gulonate 6-phosphate. 3-Dehydro-L-gulonate + ATP <=> 3-Dehydro-L-gulonate 6-phosphate + ADP (R07127, EC 2.7.1.53). Catalysed by L-xylulokinase: BSY240_1966.
- L-Xylulose <=> L-Xylulose 5-phosphate. ATP + L-Xylulose <=> ADP + L-Xylulose 5-phosphate (R01901, EC 2.7.1.53). Catalysed by L-xylulokinase: BSY240_1966.
- L-Arabinonate <=> 2-Dehydro-3-deoxy-L-arabinonate. L-Arabinonate <=> 2-Dehydro-3-deoxy-L-arabinonate + H2O (R02522, EC 4.2.1.25). Catalysed by L-arabonate dehydrase: BSY240_2903.
- O-Succinyl-L-homoserine <=> L-Homocysteine. O-Succinyl-L-homoserine + Hydrogen sulfide <=> L-Homocysteine + Succinate (R01288, EC 2.5.1.-). Catalysed by O-succinylhomoserine sulfhydrylase: metZ (BSY240_2336).
- Indole-3-acetaldehyde <=> Indole-3-acetate. Indole-3-acetaldehyde + NAD+ + H2O <=> Indole-3-acetate + NADH + H+ (R02678, EC 1.2.1.3). Catalysed by aldehyde dehydrogenase (NAD+): BSY240_2780, BSY240_4093.
- (Indol-3-yl)acetamide <=> Indole-3-acetate. (Indol-3-yl)acetamide + H2O <=> Indole-3-acetate + Ammonia (R03096, EC 3.5.1.4). Catalysed by amidase: BSY240_3829, BSY240_4421, BSY240_4457.
- (Indol-3-yl)acetamide <=> 3-Indoleacetonitrile. (Indol-3-yl)acetamide <=> 3-Indoleacetonitrile + H2O (R04020, EC 4.2.1.84). Catalysed by nitrile hydratase subunit alpha: nthA (BSY240_266); nitrile hydratase subunit beta: nthB (BSY240_267).
- 3-Oxoadipate <=> 2-Maleylacetate. 3-Oxoadipate + NAD+ <=> 2-Maleylacetate + NADH + H+ (R02988, EC 1.3.1.32). Catalysed by maleylacetate reductase: macA.
- 3-Oxoadipate <=> 2-Maleylacetate. 3-Oxoadipate + NADP+ <=> 2-Maleylacetate + NADPH + H+ (R02989, EC 1.3.1.32). Catalysed by maleylacetate reductase: macA.
- 3-Hydroxyanthranilate <=> Cinnavalininate. 2 3-Hydroxyanthranilate + 4 Oxygen <=> Cinnavalininate + 2 Superoxide + 2 Hydrogen peroxide + 2 H+ (R02670, EC 1.11.1.21, 1.11.1.6). Catalysed by catalase: BSY240_3305; catalase-peroxidase: katG.
- Nicotinate D-ribonucleotide <=> Nicotinate. Nicotinate D-ribonucleotide + Diphosphate + ADP + Orthophosphate <=> Nicotinate + 5-Phospho-alpha-D-ribose 1-diphosphate + ATP + H2O + H+ (R01724, EC 6.3.4.21). Catalysed by nicotinate phosphoribosyltransferase: pncB (BSY240_2643).
- Nicotinate <=> Nicotinamide. Nicotinamide + H2O <=> Nicotinate + Ammonia (R01268, EC 3.5.1.19). Catalysed by nicotinamidase/pyrazinamidase: BSY240_237.
- Nicotinate D-ribonucleotide <=> Deamino-NAD+. Deamino-NAD+ + H2O <=> AMP + Nicotinate D-ribonucleotide (R03004, EC 3.6.1.22, 3.6.1.9). Catalysed by NAD+ diphosphatase: BSY240_2681; nucleoside triphosphate diphosphatase: BSY240_669.
